Amino sugar and nucleotide sugar metabolism in Desulfosporosinus orientis
Subsystem of 1563.0 (lanl/friendlyNets), a genome-scale metabolic model of Desulfosporosinus orientis. It holds 10 reactions and 9 genes.
The model file names no subsystems; reactions are grouped by the subsystem or pathway that their identifiers have in BiGG, VMH, KEGG or MetaCyc, so a group may be only a fragment of its pathway.

- NADP + UDP-MurNAc ⇌ UDP-N-acetylglucosamine enolpyruvate + NADPH + H+ in the cytosol. UDP-N-acetylmuramate:NADP+ oxidoreductase (EC 1.1.1.158, 1.3.1.98), encoded by AET70217.1.
- D-Glucosamine1-phosphate + Acetyl-CoA → N-Acetyl-D-glucosamine1-phosphate + CoA + H+ in the cytosol. Acetyl-CoA:D-glucosamine-1-phosphate N-acetyltransferase (EC 2.3.1.157), encoded by AET65815.1 and AET65815.1.
- UTP + N-Acetyl-D-glucosamine1-phosphate → PPi + UDP-N-acetylglucosamine in the cytosol. UTP:N-acetyl-alpha-D-glucosamine-1-phosphate uridylyltransferase (EC 2.7.7.23), encoded by AET65815.1 and AET65815.1.
- H2O + UDP-N-acetylglucosamine → N-Acetyl-D-mannosamine + UDP in the cytosol. UDP-N-acetyl-D-glucosamine 2-epimerase (EC 3.2.1.183, 5.1.3.14), encoded by AET70902.1.
- H2O + Phosphoenolpyruvate + N-Acetyl-D-mannosamine → Neu5Ac + Phosphate in the cytosol. phosphoenolpyruvate:N-acetyl-D-mannosamine C-(1-carboxyvinyl)transferase (phosphate-hydrolysing, 2-carboxy-2-oxoethyl-forming) (EC 2.5.1.56, 4.1.3.19), encoded by AET70306.1.
- UDP-N-acetylglucosamine ⇌ UDP-N-acetyl-D-mannosamine in the cytosol. UDP-N-acetyl-D-glucosamine 2-epimerase (EC 5.1.3.14), encoded by AET70902.1.
- UDP-N-acetylglucosamine + Phosphoenolpyruvate → Phosphate + UDP-N-acetylglucosamine enolpyruvate in the cytosol. Phosphoenolpyruvate:UDP-N-acetyl-D-glucosamine 1-carboxyvinyl-transferase (EC 2.5.1.7), encoded by AET70890.1 or AET70216.1.
- H2O + 2 NAD + UDP-N-acetylglucosamine ⇌ UDP-N-acetyl-D-glucosaminouronate + 2 NADH + 3 H+ in the cytosol. UDP-N-acetyl-D-glucosamine:NAD+ 6-oxidoreductase (EC 1.1.1.136), encoded by AET70716.1.
- UDP-N-acetylglucosamine → UDP-N-acetyl-D-galactosamine in the cytosol. UDP-N-acetyl-D-glucosamine 4-epimerase (EC 5.1.3.2, 5.1.3.7), no gene assigned.
- D-Glucosamine1-phosphate ⇌ D-Glucosamine phosphate in the cytosol. D-Glucosamine 1-phosphate 1,6-phosphomutase (EC 5.4.2.10), encoded by AET66076.1 or AET68792.1.